Biosynthesis of unsaturated fatty acids - Alteromonas australica DE170
KEGG pathway aaus01040
Organism: Alteromonas australica DE170 (Prokaryotes > Bacteria > other Gammaproteobacteria > Alteromonas)
Derived from the reference map by orthology, which does not show that the pathway is active here.
Class: Metabolism > Lipid metabolism

## Reactions
- Palmitoyl-CoA => Hexadecanoic acid. Palmitoyl-CoA + H2O <=> CoA + Hexadecanoic acid (R01274, EC 3.1.2.2, 3.1.2.20, 3.1.2.-). Catalysed by acyl-CoA thioesterase I: EP12_07305; acyl-CoA thioesterase II: EP12_10220.
- Stearoyl-CoA => Oleoyl-CoA. Stearoyl-CoA + 2 Ferrocytochrome b5 + Oxygen + 2 H+ <=> Oleoyl-CoA + 2 Ferricytochrome b5 + 2 H2O (R02222, EC 1.14.19.1). Catalysed by stearoyl-CoA desaturase (Delta-9 desaturase): EP12_16520.
- Links Stearoyl-CoA and Oleoyl-CoA. Stearoyl-CoA + NADPH + H+ + Oxygen <=> Oleoyl-CoA + NADP+ + 2 H2O (R12048, EC 1.14.19.-). Catalysed by stearoyl-CoA 9-desaturase NADPH oxidoreductase: EP12_05785.
- Palmitoyl-CoA => Palmitoleoyl-CoA. Palmitoyl-CoA + 2 Ferrocytochrome b5 + Oxygen + 2 H+ <=> Palmitoleoyl-CoA + 2 Ferricytochrome b5 + 2 H2O (R12173, EC 1.14.19.1). Catalysed by stearoyl-CoA desaturase (Delta-9 desaturase): EP12_16520.
